# Monobactam biosynthesis - Halomonas sp. SH5A2
KEGG pathway hash00261
Organism: Halomonas sp. SH5A2 (Prokaryotes > Bacteria > other Gammaproteobacteria > Halomonas)
Projected from a reference pathway through KEGG orthologs, so not all of it need apply to this organism.
Class: Metabolism > Biosynthesis of other secondary metabolites

Reactions
  L-4-Hydroxyphenylglycine + L-Arginine + L-Serine => Nocardicin G. 5 ATP + 3 L-4-Hydroxyphenylglycine + L-Arginine + L-Serine + H2O <=> 5 AMP + 5 Diphosphate + Nocardicin G + L-4-Hydroxyphenylglycyl-L-arginine (R10880). Catalysed by MbtH protein: HXW73_13000.
  L-Aspartate => 4-Phospho-L-aspartate. ATP + L-Aspartate <=> ADP + 4-Phospho-L-aspartate (R00480, EC 2.7.2.4). Catalysed by aspartate kinase: HXW73_03620.
  Sulfate => Adenylyl sulfate. ATP + Sulfate <=> Diphosphate + Adenylyl sulfate (R00529, EC 2.7.7.4). Catalysed by bifunctional enzyme CysN/CysC: cysN (HXW73_05190); sulfate adenylyltransferase subunit 1: cysN (HXW73_06135); sulfate adenylyltransferase subunit 2: cysD (HXW73_05180), cysD (HXW73_06130).
  Pyruvate + L-Aspartate 4-semialdehyde => (2S,4S)-4-Hydroxy-2,3,4,5-tetrahydrodipicolinate. L-Aspartate 4-semialdehyde + Pyruvate <=> (2S,4S)-4-Hydroxy-2,3,4,5-tetrahydrodipicolinate + H2O (R10147, EC 4.3.3.7). Catalysed by 4-hydroxy-tetrahydrodipicolinate synthase: HXW73_04550, HXW73_14355.
  (2S,4S)-4-Hydroxy-2,3,4,5-tetrahydrodipicolinate => 2,3,4,5-Tetrahydrodipicolinate. 2,3,4,5-Tetrahydrodipicolinate + NAD+ + H2O <=> (2S,4S)-4-Hydroxy-2,3,4,5-tetrahydrodipicolinate + NADH + H+ (R04198, EC 1.17.1.8). Catalysed by 4-hydroxy-tetrahydrodipicolinate reductase: dapB (HXW73_01425).
  (2S,4S)-4-Hydroxy-2,3,4,5-tetrahydrodipicolinate => 2,3,4,5-Tetrahydrodipicolinate. 2,3,4,5-Tetrahydrodipicolinate + NADP+ + H2O <=> (2S,4S)-4-Hydroxy-2,3,4,5-tetrahydrodipicolinate + NADPH + H+ (R04199, EC 1.17.1.8). Catalysed by 4-hydroxy-tetrahydrodipicolinate reductase: dapB.

Other genes on the map
  asd (HXW73_09895): aspartate-semialdehyde dehydrogenase [K00133; EC 1.2.1.11]
